Physcomitrella_patens_SEED_model (dengxiao01/model_contorl): heterolactic fermentation
Organism: Physcomitrium patens
3 reactions and 3 genes.
The model file names no subsystems; reactions are grouped by the subsystem or pathway that their identifiers have in BiGG, VMH, KEGG or MetaCyc, so a group may be only a fragment of its pathway.

reaction | equation | compartment | EC | gene rule | PMID
rxn11040 | NAD + 6-Phospho-D-gluconate => NADH + CO2 + D-Ribulose5-phosphate | cytosol_0 | 1.1.1.343, 1.1.1.44 | Phpat.012G037200.1 or Phpat.013G074300.1 or Phpat.009G090800.1 | -
rxn11040 | NAD + 6-Phospho-D-gluconate => NADH + CO2 + D-Ribulose5-phosphate | stroma_0 | 1.1.1.343, 1.1.1.44 | Phpat.012G037200.1 or Phpat.013G074300.1 or Phpat.009G090800.1 | -
rxn11040 | NAD + 6-Phospho-D-gluconate => NADH + CO2 + D-Ribulose5-phosphate | mitochondria_0 | 1.1.1.343, 1.1.1.44 | Phpat.012G037200.1 or Phpat.013G074300.1 or Phpat.009G090800.1 | -

Genes: Phpat.012G037200.1, Phpat.013G074300.1, Phpat.009G090800.1